Glycerophospholipid metabolism in Staphylococcus aureus M0531 (part 2 of 2)
Subsystem of AGORA2 Staphylococcus aureus M0531, a genome-scale metabolic model of Staphylococcus aureus M0531, version 2.01. It holds 161 reactions and 23 genes.

83. isopentadecanoyl-glycerol-3-phosphate O-acyltransferase (G3PATI15), EC 2.3.1.15
   Glycerol 3-phosphate + proton + fa3coa,Iso-C15:0 CoA Isopentadecanoyl-CoA → 1-isopentadecanoyl-sn-glycerol 3-phosphate (13-methyl-tetradecanoyl, iso-C15) + Coenzyme A  (cytosol)
   Genes: U1O_RS07925 and U1O_RS07275

84. isopentadecanoyl-1-acylglycerol-3-phosphate O-acyltransferase (ACOAAGPATI15), EC 2.3.1.51
   1-isopentadecanoyl-sn-glycerol 3-phosphate (13-methyl-tetradecanoyl, iso-C15) + fa3coa,Iso-C15:0 CoA Isopentadecanoyl-CoA → Coenzyme A + proton + 1,2-diisopentadecanoyl-sn-glycerol 3-phosphate (13-methyl-tetradecanoyl, iso-C15)  (cytosol)
   Genes: U1O_RS10010

85. isopentadecanoyl-phosphatidate cytidylyltransferase (DASYNI15), EC 2.7.7.41
   CTP + proton + 1,2-diisopentadecanoyl-sn-glycerol 3-phosphate (13-methyl-tetradecanoyl, iso-C15) → CDP-1,2-diisopentadecanoylglycerol (13-methyl-tetradecanoyl, iso-C15) + Diphosphate  (cytosol)
   Genes: U1O_RS07435

86. isopentadecanoyl-CDPdiacylglycerolsn-glycerol-3-phosphate 3-phosphatidyltransferase (PGSAI15), EC 2.7.8.5
   CDP-1,2-diisopentadecanoylglycerol (13-methyl-tetradecanoyl, iso-C15) + Glycerol 3-phosphate → CMP + proton + Phosphatidylglycerophosphate (13-methyltetradecanoyl, iso-C15)  (cytosol)
   Genes: U1O_RS07545

87. isohexadecanoyl-glycerol-3-phosphate O-acyltransferase (G3PATI16), EC 2.3.1.15
   Glycerol 3-phosphate + proton + fa6coa,Iso-C16:0 CoA Isohexadecanoyl-CoA → 1-isohexadecanoyl-sn-glycerol 3-phosphate (14-methyl-pentadecanoyl, iso-C16) + Coenzyme A  (cytosol)
   Genes: U1O_RS07275 and U1O_RS07925

88. isohexadecanoyl-1-acylglycerol-3-phosphate O-acyltransferase (ACOAAGPATI16), EC 2.3.1.51
   1-isohexadecanoyl-sn-glycerol 3-phosphate (14-methyl-pentadecanoyl, iso-C16) + fa6coa,Iso-C16:0 CoA Isohexadecanoyl-CoA → Coenzyme A + proton + 1,2-diisohexadecanoyl-sn-glycerol 3-phosphate (14-methyl-pentadecanoyl, iso-C16)  (cytosol)
   Genes: U1O_RS10010

89. isohexadecanoyl-phosphatidate cytidylyltransferase (DASYNI16), EC 2.7.7.41
   CTP + proton + 1,2-diisohexadecanoyl-sn-glycerol 3-phosphate (14-methyl-pentadecanoyl, iso-C16) → CDP-1,2-diisohexadecanoylglycerol (14-methyl-pentadecanoyl, iso-C16) + Diphosphate  (cytosol)
   Genes: U1O_RS07435

90. isohexadecanoyl-CDPdiacylglycerolsn-glycerol-3-phosphate 3-phosphatidyltransferase (PGSAI16), EC 2.7.8.5
   CDP-1,2-diisohexadecanoylglycerol (14-methyl-pentadecanoyl, iso-C16) + Glycerol 3-phosphate → CMP + proton + Phosphatidylglycerophosphate (14-methylpentadecanoyl, iso-C16)  (cytosol)
   Genes: U1O_RS07545

91. isoheptadecanoyl-glycerol-3-phosphate O-acyltransferase (G3PATI17), EC 2.3.1.15
   Glycerol 3-phosphate + fa11coa, Iso-C17:0 CoA Isoheptadecanoyl-CoA → 1-isoheptadecanoyl-sn-glycerol 3-phosphate (15-methyl-hexadecanoyl, iso-C17) + Coenzyme A  (cytosol)
   Genes: U1O_RS07275 and U1O_RS07925

92. isoheptadecanoyl-1-acylglycerol-3-phosphate O-acyltransferase (ACOAAGPATI17), EC 2.3.1.51
   1-isoheptadecanoyl-sn-glycerol 3-phosphate (15-methyl-hexadecanoyl, iso-C17) + fa11coa, Iso-C17:0 CoA Isoheptadecanoyl-CoA → Coenzyme A + 1,2-diisoheptadecanoyl-sn-glycerol 3-phosphate (15-methyl-hexadecanoyl, iso-C17)  (cytosol)
   Genes: U1O_RS10010

93. isoheptadecanoyl-phosphatidate cytidylyltransferase (DASYNI17), EC 2.7.7.41
   CTP + proton + 1,2-diisoheptadecanoyl-sn-glycerol 3-phosphate (15-methyl-hexadecanoyl, iso-C17) → CDP-1,2-diisoheptadecanoylglycerol (15-methyl-hexadecanoyl, iso-C17) + Diphosphate  (cytosol)
   Genes: U1O_RS07435

94. isoheptadecanoyl-CDPdiacylglycerolsn-glycerol-3-phosphate 3-phosphatidyltransferase (PGSAI17), EC 2.7.8.5
   CDP-1,2-diisoheptadecanoylglycerol (15-methyl-hexadecanoyl, iso-C17) + Glycerol 3-phosphate → CMP + proton + Phosphatidylglycerophosphate (15-methyl-hexadecanoyl, iso-C17)  (cytosol)
   Genes: U1O_RS07545

95. isoheptadecanoyl-Phosphatidylglycerophosphate phosphohydrolase (PGPPI17), EC 3.1.3.27
   Water + Phosphatidylglycerophosphate (15-methyl-hexadecanoyl, iso-C17) → Phosphatidylglycerol (15-methyl-hexadecanoyl, iso-C17) + hydrogenphosphate  (cytosol)

96. isoheptadecanoyl-CDPdiacylglycerol-serine O-phosphatidyltransferase (PSSAI17), EC 2.7.8.8
   CDP-1,2-diisoheptadecanoylglycerol (15-methyl-hexadecanoyl, iso-C17) + L-serine → CMP + proton + Phosphatidylserine (15-methyl-hexadecanoyl, iso-C17)  (cytosol)

97. isoheptadecanoyl-phosphatidylserine decarboxylase (PSDI17), EC 4.1.1.65
   proton + Phosphatidylserine (15-methyl-hexadecanoyl, iso-C17) → Carbon dioxide + Phosphatidylethanolamine (15-methyl-hexadecanoyl, iso-C17)  (cytosol)

98. isoheptadecanoyl-phosphatidic acid phosphatase (PAI17P), EC 3.1.3.4
   Water + 1,2-diisoheptadecanoyl-sn-glycerol 3-phosphate (15-methyl-hexadecanoyl, iso-C17) → 1,2-Diisoheptadecanoyl-sn-glycerol + hydrogenphosphate  (cytosol)

99. isoheptadecanoyl-Diacylglycerol kinase (IHDGK), EC 2.7.1.107
   1,2-Diisoheptadecanoyl-sn-glycerol + ATP → ADP + proton + 1,2-diisoheptadecanoyl-sn-glycerol 3-phosphate (15-methyl-hexadecanoyl, iso-C17)  (cytosol)
   Genes: U1O_RS09285

100. glycerol-3-phosphate cytidylyltransferase (G3PCT), EC 2.7.7.39
   CTP + Glycerol 3-phosphate + proton → CDPglycerol + Diphosphate  (cytosol)
   Genes: U1O_RS04760

101. Glycerol-3-Phosphate Dehydrogenase (NAD) (G3PD1), EC 1.1.1.94
   Glycerol 3-phosphate + Nicotinamide adenine dinucleotide ⇌ Dihydroxyacetone phosphate + proton + Nicotinamide adenine dinucleotide - reduced  (cytosol)
   Genes: U1O_RS08515

102. Alkaline Phosphatase (ALKP), EC 3.1.3.1
   Dihydroxyacetone phosphate + Water → glycerone + hydrogenphosphate  (cytosol)
   Genes: U1O_RS14550

103. glycerol-3-phosphate dehydrogenase (NADP) (G3PD2), EC 1.1.1.94
   Glycerol 3-phosphate + Nicotinamide adenine dinucleotide phosphate → Dihydroxyacetone phosphate + proton + Nicotinamide adenine dinucleotide phosphate - reduced  (cytosol)
   Genes: U1O_RS08515

104. glycerol-3-phosphate dehydrogenase (ubiquinone-8) (G3PD5), EC 1.1.99.5
   Glycerol 3-phosphate + Ubiquinone-8 → Dihydroxyacetone phosphate + Ubiquinol-8  (cytosol)
   Genes: U1O_RS07630

105. glycerol-3-phosphate dehydrogenase (menaquinone-8) (G3PD6), EC 1.1.99.5
   Glycerol 3-phosphate + Menaquinone 8 → Dihydroxyacetone phosphate + Menaquinol 8  (cytosol)
   Genes: U1O_RS07630

106. glycerol-3-phosphate dehydrogenase (demethylmenaquinone-8) (G3PD7), EC 1.1.99.5
   2-Demethylmenaquinone 8 + Glycerol 3-phosphate → 2-Demethylmenaquinol 8 + Dihydroxyacetone phosphate  (cytosol)
   Genes: U1O_RS07630

107. glycerol 3 phosphate dehydrogenase FAD irreversible (G3PD8i)
   Flavin adenine dinucleotide oxidized + Glycerol 3-phosphate → Dihydroxyacetone phosphate + Flavin adenine dinucleotide reduced  (cytosol)
   Genes: U1O_RS07630

108. Phosphatidylserine syntase (n-C18:0) (PSSA180), EC 2.7.8.8
   CDP-1,2-dioctadecanoylglycerol + L-serine → CMP + proton + phosphatidylserine (dioctadecanoyl, n-C18:0)  (cytosol)

109. Phosphatidylserine decarboxylase (n-C18:0) (PSD180), EC 4.1.1.65
   proton + phosphatidylserine (dioctadecanoyl, n-C18:0) → Carbon dioxide + phosphatidylethanolamine (dioctadecanoyl, n-C18:0)  (cytosol)

110. anteisopentadecanoyl-UDP-glucosyltransferase (monoglucosyl) (AIPDUDPMG)
   1,2-Dianteisopentadecanoyl-sn-glycerol + UDPglucose ⇌ proton + Monoglucosyl-1,2 dianteisopentadecanoylglycerol + UDP  (cytosol)
   Genes: U1O_RS06225

111. anteisopentadecanoyl-UDP-glucosyltransferase (diglucosyl) (AIPDUDPG)
   Monoglucosyl-1,2 dianteisopentadecanoylglycerol + UDPglucose ⇌ Diglucosyl-1,2 dianteisopentadecanoylglycerol + proton + UDP  (cytosol)
   Genes: U1O_RS06225

112. apolipoprotein N acyl transferase (APAT), EC 2.3.1.-
   Acetyl-CoA + Water + 2,3,4,5-Tetrahydrodipicolinate ⇌ N Acetyl L 2 amino 6 oxopimelate + Coenzyme A  (cytosol)
   Genes: 1158683.3.462.peg

113. 6-carboxyhexanoate-CoA ligase (CHCOAL), EC 6.2.1.14
   ATP + Coenzyme A + Pimelate → AMP + Pimeloyl-CoA + Diphosphate  (cytosol)

114. diacylglycerol kinase (n-C12:0) (DAGK120), EC 2.7.1.107
   1,2-Diacyl-sn-glycerol (didodecanoyl, n-C12:0) + ATP → ADP + proton + 1,2-didodecanoyl-sn-glycerol 3-phosphate  (cytosol)
   Genes: U1O_RS09285

115. diacylglycerol kinase (n-C14:0) (DAGK140), EC 2.7.1.107
   1,2-Diacyl-sn-glycerol (ditetradecanoyl, n-C14:0) + ATP → ADP + proton + 1,2-ditetradecanoyl-sn-glycerol 3-phosphate  (cytosol)
   Genes: U1O_RS09285

116. diacylglycerol kinase (n-C14:1) (DAGK141), EC 2.7.1.107
   1,2-Diacyl-sn-glycerol (ditetradec-7-enoyl, n-C14:1) + ATP → ADP + proton + 1,2-ditetradec-7-enoyl-sn-glycerol 3-phosphate  (cytosol)
   Genes: U1O_RS09285

117. diacylglycerol kinase (n-C16:0) (DAGK160), EC 2.7.1.107
   1,2-Diacyl-sn-glycerol (dihexadecanoyl, n-C16:0) + ATP → ADP + proton + 1,2-dihexadecanoyl-sn-glycerol 3-phosphate  (cytosol)
   Genes: U1O_RS09285

118. diacylglycerol kinase (n-C16:1) (DAGK161), EC 2.7.1.107
   1,2-Diacyl-sn-glycerol (dihexadec-9-enoyl, n-C16:1) + ATP → ADP + proton + 1,2-dihexadec-9-enoyl-sn-glycerol 3-phosphate  (cytosol)
   Genes: U1O_RS09285

119. diacylglycerol kinase (n-C18:1) (DAGK181), EC 2.7.1.107
   1,2-Diacyl-sn-glycerol (dioctadec-11-enoyl, n-C18:1) + ATP → ADP + proton + 1,2-dioctadec-11-enoyl-sn-glycerol 3-phosphate  (cytosol)
   Genes: U1O_RS09285

120. Glycerophosphodiester Phosphodiesterase (Glycerophosphocholine) (GPDDA1), EC 3.1.4.2, 3.1.4.46
   sn-Glycero-3-phosphocholine + Water → Choline + Glycerol 3-phosphate + proton  (cytosol)
   Genes: (U1O_RS06735 or U1O_RS15140) or (U1O_RS09980 or U1O_RS15945 or U1O_RS05950)

121. anteisopentadecanoyl-Diacylglycerol kinase (IAPDGK), EC 2.7.1.107
   1,2-Dianteisopentadecanoyl-sn-glycerol + ATP → ADP + proton + 1,2-dianteisopentadecanoyl-sn-glycerol 3-phosphate (12-methyl-tetradecanoyl, anteiso-C15)  (cytosol)
   Genes: U1O_RS09285

122. isohexadecanoyl-Diacylglycerol kinase (IHXDGK), EC 2.7.1.107
   1,2-Diisohexadecanoyl-sn-glycerol + ATP → ADP + proton + 1,2-diisohexadecanoyl-sn-glycerol 3-phosphate (14-methyl-pentadecanoyl, iso-C16)  (cytosol)
   Genes: U1O_RS09285

123. isopentadecanoyl-Diacylglycerol kinase (IPDGK), EC 2.7.1.107
   1,2-Diisopentadecanoyl-sn-glycerol + ATP → ADP + proton + 1,2-diisopentadecanoyl-sn-glycerol 3-phosphate (13-methyl-tetradecanoyl, iso-C15)  (cytosol)
   Genes: U1O_RS09285

124. isotetradecanoyl-Diacylglycerol kinase (ITDGK), EC 2.7.1.107
   1,2-Diisotetradecanoyl-sn-glycerol + ATP → ADP + proton + 1,2-diisotetradecanoyl-sn-glycerol 3-phosphate (12-methyl-tridecanoyl, iso-C14)  (cytosol)
   Genes: U1O_RS09285

125. Lysophospholipase L1 (2-acylglycerophosphoethanolamine, n-C12:0) (LPLIPAL1E120), EC 3.1.1.5
   1-Acyl-sn-glycero-3-phosphoethanolamine (n-C12:0) + Water → laurate + sn-Glycero-3-phosphoethanolamine + proton  (cytosol)
   Genes: U1O_RS07635 or U1O_RS10200

126. Glycerophosphodiester phosphodiesterase (Glycerophosphoethanolamine) (GPDDA2), EC 3.1.4.46
   sn-Glycero-3-phosphoethanolamine + Water → Ethanolamine + Glycerol 3-phosphate + proton  (cytosol)
   Genes: (U1O_RS06735 or U1O_RS15140) or (U1O_RS09980 or U1O_RS15945 or U1O_RS05950)

127. Lysophospholipase L1 (2-acylglycerophosphoethanolamine, n-C14:0) (LPLIPAL1E140), EC 3.1.1.5
   1-Acyl-sn-glycero-3-phosphoethanolamine (n-C14:0) + Water → sn-Glycero-3-phosphoethanolamine + proton + tetradecanoate (n-C14:0)  (cytosol)
   Genes: U1O_RS07635 or U1O_RS10200

128. Lysophospholipase L1 (2-acylglycerophosphoethanolamine, n-C14:1) (LPLIPAL1E141), EC 3.1.1.5
   1-Acyl-sn-glycero-3-phosphoethanolamine (n-C14:1) + Water → sn-Glycero-3-phosphoethanolamine + proton + tetradecenoate (n-C14:1)  (cytosol)
   Genes: U1O_RS07635 or U1O_RS10200

129. Lysophospholipase L1 (2-acylglycerophosphoethanolamine, n-C16:0) (LPLIPAL1E160), EC 3.1.1.5
   1-Acyl-sn-glycero-3-phosphoethanolamine (n-C16:0) + Water → sn-Glycero-3-phosphoethanolamine + proton + Hexadecanoate (n-C16:0)  (cytosol)
   Genes: U1O_RS07635 or U1O_RS10200

130. Lysophospholipase L1 (2-acylglycerophosphoethanolamine, n-C16:1) (LPLIPAL1E161), EC 3.1.1.5
   1-Acyl-sn-glycero-3-phosphoethanolamine (n-C16:1) + Water → sn-Glycero-3-phosphoethanolamine + proton + Hexadecenoate (n-C16:1)  (cytosol)
   Genes: U1O_RS10200 or U1O_RS07635

131. Lysophospholipase L1 (2-acylglycerophosphoethanolamine, n-C18:0) (LPLIPAL1E180), EC 3.1.1.5
   1-Acyl-sn-glycero-3-phosphoethanolamine (n-C18:0) + Water → sn-Glycero-3-phosphoethanolamine + proton + octadecanoate (n-C18:0)  (cytosol)
   Genes: U1O_RS10200 or U1O_RS07635

132. Lysophospholipase L1 (2-acylglycerophosphoethanolamine, n-C18:1) (LPLIPAL1E181), EC 3.1.1.5
   1-Acyl-sn-glycero-3-phosphoethanolamine (n-C18:1) + Water → sn-Glycero-3-phosphoethanolamine + proton + octadecenoate (n-C18:1)  (cytosol)
   Genes: U1O_RS10200 or U1O_RS07635

133. Lysophospholipase L1 (2-acylglycerophosphoglycerol, n-C12:0) (LPLIPAL1G120), EC 3.1.1.5
   1-Acyl-sn-glycero-3-phosphoglycerol (n-C12:0) + Water → laurate + Glycerophosphoglycerol + proton  (cytosol)
   Genes: U1O_RS10200 or U1O_RS07635

134. Glycerophosphodiester phosphodiesterase (Glycerophosphoglycerol) (GPDDA4), EC 3.1.4.46
   Glycerophosphoglycerol + Water → Glycerol 3-phosphate + Glycerol + proton  (cytosol)
   Genes: (U1O_RS06735 or U1O_RS15140) or (U1O_RS09980 or U1O_RS05950 or U1O_RS15945)

135. Lysophospholipase L1 (2-acylglycerophosphoglycerol, n-C14:0) (LPLIPAL1G140), EC 3.1.1.5
   1-Acyl-sn-glycero-3-phosphoglycerol (n-C14:0) + Water → Glycerophosphoglycerol + proton + tetradecanoate (n-C14:0)  (cytosol)
   Genes: U1O_RS07635 or U1O_RS10200

136. Lysophospholipase L1 (2-acylglycerophosphoglycerol, n-C14:1) (LPLIPAL1G141), EC 3.1.1.5
   1-Acyl-sn-glycero-3-phosphoglycerol (n-C14:1) + Water → Glycerophosphoglycerol + proton + tetradecenoate (n-C14:1)  (cytosol)
   Genes: U1O_RS07635 or U1O_RS10200

137. Lysophospholipase L1 (2-acylglycerophosphoglycerol, n-C16:0) (LPLIPAL1G160), EC 3.1.1.5
   1-Acyl-sn-glycero-3-phosphoglycerol (n-C16:0) + Water → Glycerophosphoglycerol + proton + Hexadecanoate (n-C16:0)  (cytosol)
   Genes: U1O_RS10200 or U1O_RS07635

138. Lysophospholipase L1 (2-acylglycerophosphoglycerol, n-C16:1) (LPLIPAL1G161), EC 3.1.1.5
   1-Acyl-sn-glycero-3-phosphoglycerol (n-C16:1) + Water → Glycerophosphoglycerol + proton + Hexadecenoate (n-C16:1)  (cytosol)
   Genes: U1O_RS10200 or U1O_RS07635

139. Lysophospholipase L1 (2-acylglycerophosphoglycerol, n-C18:0) (LPLIPAL1G180), EC 3.1.1.5
   1-Acyl-sn-glycero-3-phosphoglycerol (n-C18:0) + Water → Glycerophosphoglycerol + proton + octadecanoate (n-C18:0)  (cytosol)
   Genes: U1O_RS10200 or U1O_RS07635

140. Lysophospholipase L1 (2-acylglycerophosphoglycerol, n-C18:1) (LPLIPAL1G181), EC 3.1.1.5
   1-Acyl-sn-glycero-3-phosphoglycerol (n-C18:1) + Water → Glycerophosphoglycerol + proton + octadecenoate (n-C18:1)  (cytosol)
   Genes: U1O_RS07635 or U1O_RS10200

141. Lysophospholipase L2 (2-acylglycerophosphotidate, n-C12:0) (LPLIPAL2A120), EC 3.1.1.5
   2-dodecanoyl-sn-glycerol 3-phosphate + Water → laurate + Glycerol 3-phosphate + 2 proton  (cytosol)
   Genes: U1O_RS10200 or U1O_RS07635

142. Lysophospholipase L2 (2-acylglycerophosphotidate, n-C14:0) (LPLIPAL2A140), EC 3.1.1.5
   2-tetradecanoyl-sn-glycerol 3-phosphate + Water → Glycerol 3-phosphate + 2 proton + tetradecanoate (n-C14:0)  (cytosol)
   Genes: U1O_RS10200 or U1O_RS07635

143. Lysophospholipase L2 (2-acylglycerophosphotidate, n-C14:1) (LPLIPAL2A141), EC 3.1.1.5
   2-tetradec-7-enoyl-sn-glycerol 3-phosphate + Water → Glycerol 3-phosphate + 2 proton + tetradecenoate (n-C14:1)  (cytosol)
   Genes: U1O_RS07635 or U1O_RS10200

144. Lysophospholipase L2 (2-acylglycerophosphotidate, n-C16:0) (LPLIPAL2A160), EC 3.1.1.5
   2-hexadecanoyl-sn-glycerol 3-phosphate + Water → Glycerol 3-phosphate + 2 proton + Hexadecanoate (n-C16:0)  (cytosol)
   Genes: U1O_RS07635 or U1O_RS10200

145. Lysophospholipase L2 (2-acylglycerophosphotidate, n-C16:1) (LPLIPAL2A161), EC 3.1.1.5
   2-hexadec-9-enoyl-sn-glycerol 3-phosphate + Water → Glycerol 3-phosphate + 2 proton + Hexadecenoate (n-C16:1)  (cytosol)
   Genes: U1O_RS10200 or U1O_RS07635

146. Lysophospholipase L2 (2-acylglycerophosphotidate, n-C18:0) (LPLIPAL2A180), EC 3.1.1.5
   2-octadecanoyl-sn-glycerol 3-phosphate + Water → Glycerol 3-phosphate + 2 proton + octadecanoate (n-C18:0)  (cytosol)
   Genes: U1O_RS10200 or U1O_RS07635

147. Lysophospholipase L2 (2-acylglycerophosphotidate, n-C18:1) (LPLIPAL2A181), EC 3.1.1.5
   2-octadec-11-enoyl-sn-glycerol 3-phosphate + Water → Glycerol 3-phosphate + 2 proton + octadecenoate (n-C18:1)  (cytosol)
   Genes: U1O_RS10200 or U1O_RS07635

148. Lysophospholipase L2 (2-acylglycerophosphoethanolamine, n-C12:0) (LPLIPAL2E120), EC 3.1.1.5
   2-Acyl-sn-glycero-3-phosphoethanolamine (n-C12:0) + Water → laurate + sn-Glycero-3-phosphoethanolamine + proton  (cytosol)
   Genes: U1O_RS07635 or U1O_RS10200

149. Lysophospholipase L2 (2-acylglycerophosphoethanolamine, n-C14:0) (LPLIPAL2E140), EC 3.1.1.5
   2-Acyl-sn-glycero-3-phosphoethanolamine (n-C14:0) + Water → sn-Glycero-3-phosphoethanolamine + proton + tetradecanoate (n-C14:0)  (cytosol)
   Genes: U1O_RS07635 or U1O_RS10200

150. Lysophospholipase L2 (2-acylglycerophosphoethanolamine, n-C14:1) (LPLIPAL2E141), EC 3.1.1.5
   2-Acyl-sn-glycero-3-phosphoethanolamine (n-C14:1) + Water → sn-Glycero-3-phosphoethanolamine + proton + tetradecenoate (n-C14:1)  (cytosol)
   Genes: U1O_RS10200 or U1O_RS07635

151. Lysophospholipase L2 (2-acylglycerophosphoethanolamine, n-C16:0) (LPLIPAL2E160), EC 3.1.1.5
   2-Acyl-sn-glycero-3-phosphoethanolamine (n-C16:0) + Water → sn-Glycero-3-phosphoethanolamine + proton + Hexadecanoate (n-C16:0)  (cytosol)
   Genes: U1O_RS10200 or U1O_RS07635

152. Lysophospholipase L2 (2-acylglycerophosphoethanolamine, n-C16:1) (LPLIPAL2E161), EC 3.1.1.5
   2-Acyl-sn-glycero-3-phosphoethanolamine (n-C16:1) + Water → sn-Glycero-3-phosphoethanolamine + proton + Hexadecenoate (n-C16:1)  (cytosol)
   Genes: U1O_RS07635 or U1O_RS10200

153. Lysophospholipase L2 (2-acylglycerophosphoethanolamine, n-C18:0) (LPLIPAL2E180), EC 3.1.1.5
   2-Acyl-sn-glycero-3-phosphoethanolamine (n-C18:0) + Water → sn-Glycero-3-phosphoethanolamine + proton + octadecanoate (n-C18:0)  (cytosol)
   Genes: U1O_RS07635 or U1O_RS10200

154. Lysophospholipase L2 (2-acylglycerophosphoethanolamine, n-C18:1) (LPLIPAL2E181), EC 3.1.1.5
   2-Acyl-sn-glycero-3-phosphoethanolamine (n-C18:1) + Water → sn-Glycero-3-phosphoethanolamine + proton + octadecenoate (n-C18:1)  (cytosol)
   Genes: U1O_RS07635 or U1O_RS10200

155. Lysophospholipase L2 (2-acylglycerophosphoglycerol, n-C12:0) (LPLIPAL2G120), EC 3.1.1.5
   2-Acyl-sn-glycero-3-phosphoglycerol (n-C12:0) + Water → laurate + Glycerophosphoglycerol + proton  (cytosol)
   Genes: U1O_RS10200 or U1O_RS07635

156. Lysophospholipase L2 (2-acylglycerophosphoglycerol, n-C14:0) (LPLIPAL2G140), EC 3.1.1.5
   2-Acyl-sn-glycero-3-phosphoglycerol (n-C14:0) + Water → Glycerophosphoglycerol + proton + tetradecanoate (n-C14:0)  (cytosol)
   Genes: U1O_RS07635 or U1O_RS10200

157. Lysophospholipase L2 (2-acylglycerophosphoglycerol, n-C14:1) (LPLIPAL2G141), EC 3.1.1.5
   2-Acyl-sn-glycero-3-phosphoglycerol (n-C14:1) + Water → Glycerophosphoglycerol + proton + tetradecenoate (n-C14:1)  (cytosol)
   Genes: U1O_RS07635 or U1O_RS10200

158. Lysophospholipase L2 (2-acylglycerophosphoglycerol, n-C16:0) (LPLIPAL2G160), EC 3.1.1.5
   2-Acyl-sn-glycero-3-phosphoglycerol (n-C16:0) + Water → Glycerophosphoglycerol + proton + Hexadecanoate (n-C16:0)  (cytosol)
   Genes: U1O_RS10200 or U1O_RS07635

159. Lysophospholipase L2 (2-acylglycerophosphoglycerol, n-C16:1) (LPLIPAL2G161), EC 3.1.1.5
   2-Acyl-sn-glycero-3-phosphoglycerol (n-C16:1) + Water → Glycerophosphoglycerol + proton + Hexadecenoate (n-C16:1)  (cytosol)
   Genes: U1O_RS07635 or U1O_RS10200

160. Lysophospholipase L2 (2-acylglycerophosphoglycerol, n-C18:0) (LPLIPAL2G180), EC 3.1.1.5
   2-Acyl-sn-glycero-3-phosphoglycerol (n-C18:0) + Water → Glycerophosphoglycerol + proton + octadecanoate (n-C18:0)  (cytosol)
   Genes: U1O_RS10200 or U1O_RS07635

161. Lysophospholipase L2 (2-acylglycerophosphoglycerol, n-C18:1) (LPLIPAL2G181), EC 3.1.1.5
   2-Acyl-sn-glycero-3-phosphoglycerol (n-C18:1) + Water → Glycerophosphoglycerol + proton + octadecenoate (n-C18:1)  (cytosol)
   Genes: U1O_RS10200 or U1O_RS07635